One subsystem of bin_019 (David-Lee86/min-com-choc), a genome-scale metabolic model of an organism or community that the file does not name: 4 reactions.

1. lipoyltransferase
   a [glycine-cleavage complex H protein] N6-[(R)-lipoyl]-L-lysine + a [lipoyl-carrier protein]-L-lysine -> a [lipoyl-carrier protein]-N6-[(R)-lipoyl]-L-lysine + [glycine cleavage system lipoyl-carrier protein]-L-lysine  (cytosol)

2. lipoate-protein ligase
   [(R)-lipoyl]adenylate + [glycine cleavage system lipoyl-carrier protein]-L-lysine -> a [glycine-cleavage complex H protein] N6-[(R)-lipoyl]-L-lysine + AMP + 2 H+  (cytosol)

3. lipoamidase
   a [lipoyl-carrier protein]-N6-[(R)-lipoyl]-L-lysine + H2O -> a [lipoyl-carrier protein]-L-lysine + (R)-lipoate  (cytosol)

4. ATP:lipoate adenylyltransferase
   H+ + (R)-lipoate + ATP -> [(R)-lipoyl]adenylate + diphosphate  (cytosol)

Subsystem: lipoate salvage II